Path2Models BMID000000140748: Toluene degradation
Organism: Burkholderia pseudomallei MSHR346
10 reactions and 6 genes.
The model assigns no subsystems; reactions are grouped by the KEGG pathway of their KEGG reaction, so a group may be only a fragment of its pathway. Arrows are two-way because the pipeline did not curate directions.

reaction | equation | compartment | EC | gene rule | PMID
3-hydroxybenzaldehyde:NAD+ oxidoreductase | H2O + 3-hydroxybenzaldehyde + NAD(+) <=> H(+) + H(+) + NADH(2-) + 3-hydroxybenzoate | intracellular | 1.2.1.28, 1.2.1.64 | GBP346_A0815 | -
3-hydroxybenzaldehyde:NADP+ oxidoreductase | H2O + 3-hydroxybenzaldehyde + NADP(+) <=> 2 H(+) + NADPH + 3-hydroxybenzoate | intracellular | 1.2.1.7 | GBP346_A0815 | -
Benzaldehyde:NAD+ oxidoreductase | H2O + benzaldehyde + NAD(+) <=> 2 H(+) + NADH(2-) + benzoate | intracellular | 1.17.1.4, 1.2.1.21, 1.2.1.24, 1.2.1.28, 1.2.1.29, 1.2.1.3, 1.2.1.36, 1.2.1.39, 1.2.1.5, 1.2.1.64, 1.5.1.12 | GBP346_A0815 | -
benzaldehyde:NADP+ oxidoreductase | H2O + benzaldehyde + NADP(+) <=> 2 H(+) + benzoate + NADPH | intracellular | 1.2.1.28, 1.2.1.5, 1.2.1.7 | GBP346_A0815 | -
4-hydroxybenzaldehyde:NAD+ oxidoreductase | H2O + 4-hydroxybenzaldehyde + NAD(+) <=> 2 H(+) + NADH(2-) + 4-hydroxybenzoate | intracellular | 1.17.1.4, 1.2.1.28, 1.2.1.64, 1.2.1.67 | GBP346_A0815 | -
4-Hydroxybenzaldehyde:NADP+ oxidoreductase | H2O + NADP(+) + 4-hydroxybenzaldehyde <=> 2 H(+) + 4-hydroxybenzoate + NADPH | intracellular | 1.2.1.-, 1.2.1.64, 1.2.1.7 | GBP346_A0815 | -
dienelactone hydrolase | H2O + 3-Chloro-2-methyldienelactone <=> H(+) + 3-chloro-2-methyl-maleylacetate | intracellular | 3.1.1.45 | GBP346_A4020 | -
dienelactone hydrolase | H2O + 2-chloro-5-methyl-dienelactone <=> H(+) + 2-chloro-5-methyl-maleylacetate | intracellular | 3.1.1.-, 3.1.1.45 | GBP346_A4020 | -
Toluene,NADPH:oxogen oxidoreductase (3-hydroxylating) | H2O + 3-phenylphenol + NADP(+) <=> H(+) + dioxygen + NADPH + toluene | intracellular | 1.14.13.- | GBP346_A3378 | -
R05599 | H2O + (E)-2-benzylidenesuccinyl-CoA(5-) <=> 2-carboxymethyl-3-hydroxyphenylpropionyl-CoA | intracellular | 4.2.1.- | MetaCyc_GHVQ_347_MONOMER or MetaCyc_GHVQ_610_MONOMER or MetaCyc_GHVQ_1337_MONOMER | -

Genes: GBP346_A0815, GBP346_A4020, GBP346_A3378, MetaCyc_GHVQ_347_MONOMER, MetaCyc_GHVQ_610_MONOMER, MetaCyc_GHVQ_1337_MONOMER